Fatty acid oxidation in Raoultella planticola ATCC 33531
Subsystem of AGORA 1.03 Raoultella planticola ATCC 33531, a genome-scale metabolic model of Raoultella planticola ATCC 33531. It holds 9 reactions and 11 genes.

reaction | equation | compartment | EC | gene rule | PMID
ACACT2r: acetyl-CoA C-acyltransferase (butanoyl-CoA) (r) | Acetyl-CoA + Butanoyl-CoA ⇌ 3-Oxohexanoyl-CoA + CoA | cytosol | 2.3.1.16, 2.3.1.9 | (g.242501.CDS.1948 or g.242501.CDS.707 or g.242501.CDS.1324 or g.242501.CDS.3717) or (g.242501.CDS.707 or g.242501.CDS.1948 or g.242501.CDS.1324 or g.242501.CDS.3717 or g.242501.CDS.3014 or g.242501.CDS.3649) | -
ACACT3r: acetyl-CoA C-acyltransferase (hexanoyl-CoA) (r) | Acetyl-CoA + Hexanoyl-CoA (n-C6:0CoA) ⇌ 3-Oxooctanoyl-CoA + CoA | cytosol | 2.3.1.9 | g.242501.CDS.707 or g.242501.CDS.1948 or g.242501.CDS.3717 or g.242501.CDS.1324 | -
ACACT4r: acetyl-CoA C-acyltransferase (octanoyl-CoA) (r) | Acetyl-CoA + Octanoyl-CoA (n-C8:0CoA) ⇌ 3-Oxodecanoyl-CoA + CoA | cytosol | 2.3.1.16, 2.3.1.9 | g.242501.CDS.1948 or g.242501.CDS.707 or g.242501.CDS.3717 or g.242501.CDS.1324 | -
ACACT5r: acetyl-CoA C-acyltransferase (decanoyl-CoA) (r) | Acetyl-CoA + Decanoyl-CoA (n-C10:0CoA) ⇌ 3-Oxododecanoyl-CoA + CoA | cytosol | 2.3.1.9 | g.242501.CDS.3717 or g.242501.CDS.1324 or g.242501.CDS.1948 or g.242501.CDS.707 | -
ACACT6r: acetyl-CoA C-acyltransferase (dodecanoyl-CoA) (r) | Acetyl-CoA + Dodecanoyl-CoA (n-C12:0CoA) ⇌ 3-Oxotetradecanoyl-CoA + CoA | cytosol | 2.3.1.16, 2.3.1.9 | g.242501.CDS.3717 or g.242501.CDS.1324 or g.242501.CDS.707 or g.242501.CDS.1948 | -
ACACT7r: acetyl-CoA C-acyltransferase (tetradecanoyl-CoA) (r) | Acetyl-CoA + Tetradecanoyl-CoA (n-C14:0CoA) ⇌ 3-oxopalmitoyl-CoA(4-) + CoA | cytosol | 2.3.1.155, 2.3.1.16, 2.3.1.9 | g.242501.CDS.707 or g.242501.CDS.1948 or g.242501.CDS.3717 or g.242501.CDS.1324 | -
FA80ACPHi: fatty-acyl-ACP hydrolase | H2O + Octanoyl-ACP (n-C8:0ACP) → acyl carrier protein + H+ + octanoate (n-C8:0) | cytosol | 3.1.2.21 | g.242501.CDS.2092 | -
ACOATA: Acetyl Coenzyme A Acp Transacylase | acyl carrier protein + Acetyl-CoA ⇌ Acetyl-ACP + CoA | cytosol | 2.3.1.-, 2.3.1.179, 2.3.1.180 | g.242501.CDS.4820 and (g.242501.CDS.4001 or g.242501.CDS.3919) | -
MCOATA: Malonyl Coenzyme A-Acp Transacylase | acyl carrier protein + Malonyl-CoA ⇌ CoA + Malonyl-[acyl-carrier protein] | cytosol | 2.3.1.-, 2.3.1.0, 2.3.1.39 | g.242501.CDS.4451 | -

Genes: g.242501.CDS.1948, g.242501.CDS.707, g.242501.CDS.1324, g.242501.CDS.3717, g.242501.CDS.3014, g.242501.CDS.3649, g.242501.CDS.4820, g.242501.CDS.4001, g.242501.CDS.3919, g.242501.CDS.2092, g.242501.CDS.4451